A KEGG organism pathway
Organism: Catellatospora sp. IY07-71 (Prokaryotes > Bacteria > Actinomycetota > Catellatospora)
Derived from the reference map by orthology, which does not show that the pathway is active here.

[Reaction sequence 1 (genes listed for only part of it)]
Step 1: Acetyl-CoA => Malonyl-CoA. ATP + Acetyl-CoA + HCO3- <=> ADP + Orthophosphate + Malonyl-CoA (R00742, EC 6.4.1.2). Catalysed by acetyl-CoA carboxylase, biotin carboxylase subunit: CS0771_12680, CS0771_73110; acetyl-CoA carboxylase biotin carboxyl carrier protein: CS0771_20520, CS0771_73120; acetyl-CoA/propionyl-CoA/long-chain acyl-CoA carboxylase, biotin carboxylase, biotin carboxyl carrier protein: CS0771_18790; acetyl-CoA/propionyl-CoA carboxylase carboxyl transferase subunit: accD6 (CS0771_15600), CS0771_75750.
Step 2: Malonyl-CoA => Malonyl-[acyl-carrier protein]. Malonyl-CoA + Acyl-carrier protein <=> CoA + Malonyl-[acyl-carrier protein] (R01626, EC 2.3.1.39). Catalysed by [acyl-carrier-protein] S-malonyltransferase: fabD (CS0771_75710).
Step 3: From the substrate of step 1: Acetyl-CoA => Acetyl-[acyl-carrier protein]. Reaction R01624. No gene is listed for this step.
Step 4: Acetyl-[acyl-carrier protein] + Malonyl-[acyl-carrier protein] => Acetoacetyl-[acp]. Acetyl-[acyl-carrier protein] + Malonyl-[acyl-carrier protein] <=> Acetoacetyl-[acp] + CO2 + Acyl-carrier protein (R04355, EC 2.3.1.179). Catalysed by 3-oxoacyl-[acyl-carrier-protein] synthase II: CS0771_15340, CS0771_15550, CS0771_40050, CS0771_54790, CS0771_54810, fabF_2 (CS0771_75740), CS0771_77160.
  Alternative to steps 3-4: Acetyl-CoA + Malonyl-[acyl-carrier protein] => Acetoacetyl-[acp]. Acetyl-CoA + Malonyl-[acyl-carrier protein] <=> Acetoacetyl-[acp] + CoA + CO2 (R10707, EC 2.3.1.180). Catalysed by 3-oxoacyl-[acyl-carrier-protein] synthase III: CS0771_45030, fabH3 (CS0771_50720), fabH1 (CS0771_65110), fabH4 (CS0771_75720).

[Reaction sequence 2 (genes listed for only part of it)]
Step 1: Palmitoyl-CoA => trans-Hexadec-2-enoyl-CoA. Palmitoyl-CoA + FAD <=> trans-Hexadec-2-enoyl-CoA + FADH2 (R01279, EC 1.3.8.7). Catalysed by acyl-CoA dehydrogenase: acd_1 (CS0771_61680), acd_2 (CS0771_75950).
Step 2: trans-Hexadec-2-enoyl-CoA <=> (S)-3-Hydroxyhexadecanoyl-CoA. (S)-3-Hydroxyhexadecanoyl-CoA <=> trans-Hexadec-2-enoyl-CoA + H2O (R04738, EC 4.2.1.17). Catalysed by enoyl-CoA hydratase: CS0771_22220.
Step 3: (S)-3-Hydroxyhexadecanoyl-CoA <=> 3-Oxopalmitoyl-CoA. Reaction R04737. No gene is listed for this step.
Step 4: 3-Oxopalmitoyl-CoA <=> Tetradecanoyl-CoA + Acetyl-CoA. Tetradecanoyl-CoA + Acetyl-CoA <=> CoA + 3-Oxopalmitoyl-CoA (R03991, EC 2.3.1.16). Catalysed by acetyl-CoA acyltransferase: fadA_2 (CS0771_25530), fadA_3 (CS0771_35350).
Step 5: Tetradecanoyl-CoA => trans-Tetradec-2-enoyl-CoA. Tetradecanoyl-CoA + FAD <=> trans-Tetradec-2-enoyl-CoA + FADH2 (R03990, EC 1.3.8.7). Catalysed by acyl-CoA dehydrogenase: acd_1, acd_2.
Step 6: trans-Tetradec-2-enoyl-CoA <=> (S)-3-Hydroxytetradecanoyl-CoA. (S)-3-Hydroxytetradecanoyl-CoA <=> trans-Tetradec-2-enoyl-CoA + H2O (R04740, EC 4.2.1.17). Catalysed by enoyl-CoA hydratase: CS0771_22220.
Step 7: (S)-3-Hydroxytetradecanoyl-CoA <=> 3-Oxotetradecanoyl-CoA. Reaction R04739. No gene is listed for this step.
Step 8: 3-Oxotetradecanoyl-CoA <=> Lauroyl-CoA + Acetyl-CoA. Lauroyl-CoA + Acetyl-CoA <=> CoA + 3-Oxotetradecanoyl-CoA (R03858, EC 2.3.1.16). Catalysed by acetyl-CoA acyltransferase: fadA_2, fadA_3.
Step 9: Lauroyl-CoA => 2-trans-Dodecenoyl-CoA. Lauroyl-CoA + FAD <=> 2-trans-Dodecenoyl-CoA + FADH2 (R03857, EC 1.3.8.7). Catalysed by acyl-CoA dehydrogenase: acd_1, acd_2.
Step 10: 2-trans-Dodecenoyl-CoA <=> (S)-3-Hydroxydodecanoyl-CoA. (S)-3-Hydroxydodecanoyl-CoA <=> 2-trans-Dodecenoyl-CoA + H2O (R04170, EC 4.2.1.17). Catalysed by enoyl-CoA hydratase: CS0771_22220.
Step 11: (S)-3-Hydroxydodecanoyl-CoA <=> 3-Oxododecanoyl-CoA. Reaction R04741. No gene is listed for this step.
Step 12: 3-Oxododecanoyl-CoA <=> Decanoyl-CoA + Acetyl-CoA. Decanoyl-CoA + Acetyl-CoA <=> CoA + 3-Oxododecanoyl-CoA (R04742, EC 2.3.1.16). Catalysed by acetyl-CoA acyltransferase: fadA_2, fadA_3.
Step 13: Decanoyl-CoA => trans-Dec-2-enoyl-CoA. Decanoyl-CoA + FAD <=> trans-Dec-2-enoyl-CoA + FADH2 (R04754, EC 1.3.8.7). Catalysed by acyl-CoA dehydrogenase: acd_1, acd_2.
Step 14: trans-Dec-2-enoyl-CoA <=> (S)-Hydroxydecanoyl-CoA. (S)-Hydroxydecanoyl-CoA <=> trans-Dec-2-enoyl-CoA + H2O (R04744, EC 4.2.1.17). Catalysed by enoyl-CoA hydratase: CS0771_22220.
Step 15: (S)-Hydroxydecanoyl-CoA <=> 3-Oxodecanoyl-CoA. Reaction R04743. No gene is listed for this step.
Step 16: 3-Oxodecanoyl-CoA <=> Octanoyl-CoA + Acetyl-CoA. Octanoyl-CoA + Acetyl-CoA <=> CoA + 3-Oxodecanoyl-CoA (R03778, EC 2.3.1.16). Catalysed by acetyl-CoA acyltransferase: fadA_2, fadA_3.
Step 17: Octanoyl-CoA => trans-Oct-2-enoyl-CoA. Octanoyl-CoA + FAD <=> trans-Oct-2-enoyl-CoA + FADH2 (R03777, EC 1.3.8.7). Catalysed by acyl-CoA dehydrogenase: acd_1, acd_2.
Step 18: trans-Oct-2-enoyl-CoA <=> (S)-3-Hydroxyoctanoyl-CoA. (S)-3-Hydroxyoctanoyl-CoA <=> trans-Oct-2-enoyl-CoA + H2O (R04746, EC 4.2.1.17). Catalysed by enoyl-CoA hydratase: CS0771_22220.
Step 19: (S)-3-Hydroxyoctanoyl-CoA <=> 3-Oxooctanoyl-CoA. Reaction R04745. No gene is listed for this step.
Step 20: 3-Oxooctanoyl-CoA <=> Hexanoyl-CoA + Acetyl-CoA. Hexanoyl-CoA + Acetyl-CoA <=> CoA + 3-Oxooctanoyl-CoA (R04747, EC 2.3.1.16). Catalysed by acetyl-CoA acyltransferase: fadA_2, fadA_3.
Step 21: Hexanoyl-CoA => trans-Hex-2-enoyl-CoA. Hexanoyl-CoA + FAD <=> trans-Hex-2-enoyl-CoA + FADH2 (R04751, EC 1.3.8.7). Catalysed by acyl-CoA dehydrogenase: acd_1, acd_2.
Step 22: trans-Hex-2-enoyl-CoA <=> (S)-Hydroxyhexanoyl-CoA. (S)-Hydroxyhexanoyl-CoA <=> trans-Hex-2-enoyl-CoA + H2O (R04749, EC 4.2.1.17). Catalysed by enoyl-CoA hydratase: CS0771_22220.
Step 23: (S)-Hydroxyhexanoyl-CoA <=> 3-Oxohexanoyl-CoA. Reaction R04748. No gene is listed for this step.
Step 24: 3-Oxohexanoyl-CoA <=> Butanoyl-CoA + Acetyl-CoA. Acetyl-CoA + Butanoyl-CoA <=> CoA + 3-Oxohexanoyl-CoA (R01177, EC 2.3.1.16, 2.3.1.9). Catalysed by acetyl-CoA C-acetyltransferase: CS0771_05310, atoB_1 (CS0771_14740), CS0771_21990, atoB_2 (CS0771_76040); acetyl-CoA acyltransferase: fadA_2, fadA_3.
Step 25: Butanoyl-CoA <=> Crotonoyl-CoA. Butanoyl-CoA + FAD <=> FADH2 + Crotonoyl-CoA (R01175, EC 1.3.8.7). Catalysed by acyl-CoA dehydrogenase: acd_1, acd_2.
Step 26: Crotonoyl-CoA <=> (S)-3-Hydroxybutanoyl-CoA. (S)-3-Hydroxybutanoyl-CoA <=> Crotonoyl-CoA + H2O (R03026, EC 4.2.1.17). Catalysed by enoyl-CoA hydratase: CS0771_22220.
Step 27: (S)-3-Hydroxybutanoyl-CoA <=> Acetoacetyl-CoA. Reaction R01975. No gene is listed for this step.
Step 28: Acetoacetyl-CoA <=> Acetyl-CoA. 2 Acetyl-CoA <=> CoA + Acetoacetyl-CoA (R00238, EC 2.3.1.16, 2.3.1.9). Catalysed by acetyl-CoA C-acetyltransferase: CS0771_05310, atoB_1, CS0771_21990, atoB_2; acetyl-CoA acyltransferase: fadA_2, fadA_3.

[Further reactions]
  Acetoacetyl-[acp] => (3R)-3-Hydroxybutanoyl-[acyl-carrier protein]. (3R)-3-Hydroxybutanoyl-[acyl-carrier protein] + NADP+ <=> Acetoacetyl-[acp] + NADPH + H+ (R04533, EC 1.1.1.100). Catalysed by 3-oxoacyl-[acyl-carrier protein] reductase: CS0771_00400, fabG_1 (CS0771_05630), CS0771_08150, fabG_2 (CS0771_14730), CS0771_20990, fabG_4 (CS0771_48030), fabG_5 (CS0771_68030), CS0771_75960.
  But-2-enoyl-[acyl-carrier protein] => Butyryl-[acp]. Butyryl-[acp] + NADP+ <=> But-2-enoyl-[acyl-carrier protein] + NADPH + H+ (R04430, EC 1.3.1.104). Catalysed by enoyl-[acyl-carrier protein] reductase III: fabL (CS0771_54770).
  Butyryl-[acp] + Malonyl-[acyl-carrier protein] => 3-Oxohexanoyl-[acp]. Butyryl-[acp] + Malonyl-[acyl-carrier protein] <=> 3-Oxohexanoyl-[acp] + CO2 + Acyl-carrier protein (R04952, EC 2.3.1.179). Catalysed by 3-oxoacyl-[acyl-carrier-protein] synthase II: CS0771_15340, CS0771_15550, CS0771_40050, CS0771_54790, CS0771_54810, fabF_2, CS0771_77160.
  3-Oxohexanoyl-[acp] => (3R)-3-Hydroxyhexanoyl-[acyl-carrier protein]. (3R)-3-Hydroxyhexanoyl-[acyl-carrier protein] + NADP+ <=> 3-Oxohexanoyl-[acp] + NADPH + H+ (R04953, EC 1.1.1.100). Catalysed by 3-oxoacyl-[acyl-carrier protein] reductase: CS0771_00400, fabG_1, CS0771_08150, fabG_2, CS0771_20990, fabG_4, fabG_5, CS0771_75960.
  trans-Hex-2-enoyl-[acp] => Hexanoyl-[acp]. Hexanoyl-[acp] + NADP+ <=> trans-Hex-2-enoyl-[acp] + NADPH + H+ (R04956, EC 1.3.1.104). Catalysed by enoyl-[acyl-carrier protein] reductase III: fabL.
  Hexanoyl-[acp] + Malonyl-[acyl-carrier protein] => 3-Oxooctanoyl-[acp]. Hexanoyl-[acp] + Malonyl-[acyl-carrier protein] <=> 3-Oxooctanoyl-[acp] + CO2 + Acyl-carrier protein (R04957, EC 2.3.1.179). Catalysed by 3-oxoacyl-[acyl-carrier-protein] synthase II: CS0771_15340, CS0771_15550, CS0771_40050, CS0771_54790, CS0771_54810, fabF_2, CS0771_77160.
  3-Oxooctanoyl-[acp] => (3R)-3-Hydroxyoctanoyl-[acyl-carrier protein]. (3R)-3-Hydroxyoctanoyl-[acyl-carrier protein] + NADP+ <=> 3-Oxooctanoyl-[acp] + NADPH + H+ (R04536, EC 1.1.1.100). Catalysed by 3-oxoacyl-[acyl-carrier protein] reductase: CS0771_00400, fabG_1, CS0771_08150, fabG_2, CS0771_20990, fabG_4, fabG_5, CS0771_75960.
  trans-Oct-2-enoyl-[acp] => Octanoyl-[acp]. Octanoyl-[acp] + NADP+ <=> trans-Oct-2-enoyl-[acp] + NADPH + H+ (R04959, EC 1.3.1.104). Catalysed by enoyl-[acyl-carrier protein] reductase III: fabL.
  Octanoyl-[acp] + Malonyl-[acyl-carrier protein] => 3-Oxodecanoyl-[acp]. Octanoyl-[acp] + Malonyl-[acyl-carrier protein] <=> 3-Oxodecanoyl-[acp] + CO2 + Acyl-carrier protein (R04960, EC 2.3.1.179). Catalysed by 3-oxoacyl-[acyl-carrier-protein] synthase II: CS0771_15340, CS0771_15550, CS0771_40050, CS0771_54790, CS0771_54810, fabF_2, CS0771_77160.
  3-Oxodecanoyl-[acp] => (3R)-3-Hydroxydecanoyl-[acyl-carrier protein]. (3R)-3-Hydroxydecanoyl-[acyl-carrier protein] + NADP+ <=> 3-Oxodecanoyl-[acp] + NADPH (R04534, EC 1.1.1.100). Catalysed by 3-oxoacyl-[acyl-carrier protein] reductase: CS0771_00400, fabG_1, CS0771_08150, fabG_2, CS0771_20990, fabG_4, fabG_5, CS0771_75960.
  trans-Dec-2-enoyl-[acp] => Decanoyl-[acp]. Decanoyl-[acp] + NADP+ <=> trans-Dec-2-enoyl-[acp] + NADPH + H+ (R04962, EC 1.3.1.104). Catalysed by enoyl-[acyl-carrier protein] reductase III: fabL.
  Decanoyl-[acp] + Malonyl-[acyl-carrier protein] => 3-Oxododecanoyl-[acp]. Decanoyl-[acp] + Malonyl-[acyl-carrier protein] <=> 3-Oxododecanoyl-[acp] + CO2 + Acyl-carrier protein (R04963, EC 2.3.1.179). Catalysed by 3-oxoacyl-[acyl-carrier-protein] synthase II: CS0771_15340, CS0771_15550, CS0771_40050, CS0771_54790, CS0771_54810, fabF_2, CS0771_77160.
  3-Oxododecanoyl-[acp] => (3R)-3-Hydroxydodecanoyl-[acyl-carrier protein]. (3R)-3-Hydroxydodecanoyl-[acyl-carrier protein] + NADP+ <=> 3-Oxododecanoyl-[acp] + NADPH + H+ (R04964, EC 1.1.1.100). Catalysed by 3-oxoacyl-[acyl-carrier protein] reductase: CS0771_00400, fabG_1, CS0771_08150, fabG_2, CS0771_20990, fabG_4, fabG_5, CS0771_75960.
  trans-Dodec-2-enoyl-[acp] => Dodecanoyl-[acyl-carrier protein]. Dodecanoyl-[acyl-carrier protein] + NADP+ <=> trans-Dodec-2-enoyl-[acp] + NADPH + H+ (R04725, EC 1.3.1.104). Catalysed by enoyl-[acyl-carrier protein] reductase III: fabL.
  Dodecanoyl-[acyl-carrier protein] + Malonyl-[acyl-carrier protein] => 3-Oxotetradecanoyl-[acp]. Dodecanoyl-[acyl-carrier protein] + Malonyl-[acyl-carrier protein] <=> 3-Oxotetradecanoyl-[acp] + CO2 + Acyl-carrier protein (R04726, EC 2.3.1.179). Catalysed by 3-oxoacyl-[acyl-carrier-protein] synthase II: CS0771_15340, CS0771_15550, CS0771_40050, CS0771_54790, CS0771_54810, fabF_2, CS0771_77160.
  3-Oxotetradecanoyl-[acp] => (3R)-3-Hydroxytetradecanoyl-[acyl-carrier protein]. (3R)-3-Hydroxytetradecanoyl-[acyl-carrier protein] + NADP+ <=> 3-Oxotetradecanoyl-[acp] + NADPH + H+ (R04566, EC 1.1.1.100). Catalysed by 3-oxoacyl-[acyl-carrier protein] reductase: CS0771_00400, fabG_1, CS0771_08150, fabG_2, CS0771_20990, fabG_4, fabG_5, CS0771_75960.
  trans-Tetradec-2-enoyl-[acp] => Tetradecanoyl-[acp]. Tetradecanoyl-[acp] + NADP+ <=> trans-Tetradec-2-enoyl-[acp] + NADPH + H+ (R04967, EC 1.3.1.104). Catalysed by enoyl-[acyl-carrier protein] reductase III: fabL.
  Tetradecanoyl-[acp] + Malonyl-[acyl-carrier protein] => 3-Oxohexadecanoyl-[acp]. Tetradecanoyl-[acp] + Malonyl-[acyl-carrier protein] <=> 3-Oxohexadecanoyl-[acp] + CO2 + Acyl-carrier protein (R04968, EC 2.3.1.179). Catalysed by 3-oxoacyl-[acyl-carrier-protein] synthase II: CS0771_15340, CS0771_15550, CS0771_40050, CS0771_54790, CS0771_54810, fabF_2, CS0771_77160.
  3-Oxohexadecanoyl-[acp] => (3R)-3-Hydroxypalmitoyl-[acyl-carrier protein]. (3R)-3-Hydroxypalmitoyl-[acyl-carrier protein] + NADP+ <=> 3-Oxohexadecanoyl-[acp] + NADPH + H+ (R04543, EC 1.1.1.100). Catalysed by 3-oxoacyl-[acyl-carrier protein] reductase: CS0771_00400, fabG_1, CS0771_08150, fabG_2, CS0771_20990, fabG_4, fabG_5, CS0771_75960.
  trans-Hexadec-2-enoyl-[acp] => Hexadecanoyl-[acp]. Hexadecanoyl-[acp] + NADP+ <=> trans-Hexadec-2-enoyl-[acp] + NADPH + H+ (R04970, EC 1.3.1.104). Catalysed by enoyl-[acyl-carrier protein] reductase III: fabL.
  Hexadecanoic acid => Palmitoyl-CoA. ATP + Hexadecanoic acid + CoA <=> AMP + Palmitoyl-CoA + Diphosphate (R01280, EC 6.2.1.3). Catalysed by long-chain-fatty-acid---CoA ligase: fadD_1 (CS0771_08540), fadD_2 (CS0771_41490), CS0771_57990, CS0771_73040, CS0771_73150, CS0771_74330, CS0771_75930.
  Hexadecanoyl-[acp] => 3-Oxostearoyl-[acp]. Hexadecanoyl-[acp] + Malonyl-[acyl-carrier protein] <=> 3-Oxostearoyl-[acp] + Acyl-carrier protein + CO2 (R07762, EC 2.3.1.179). Catalysed by 3-oxoacyl-[acyl-carrier-protein] synthase II: CS0771_15340, CS0771_15550, CS0771_40050, CS0771_54790, CS0771_54810, fabF_2, CS0771_77160.
  3-Oxostearoyl-[acp] => (3R)-3-Hydroxyoctadecanoyl-[acyl-carrier protein]. 3-Oxostearoyl-[acp] + NADPH + H+ <=> (3R)-3-Hydroxyoctadecanoyl-[acyl-carrier protein] + NADP+ (R07763, EC 1.1.1.100). Catalysed by 3-oxoacyl-[acyl-carrier protein] reductase: CS0771_00400, fabG_1, CS0771_08150, fabG_2, CS0771_20990, fabG_4, fabG_5, CS0771_75960.
  Links Octadecanoyl-[acyl-carrier protein] and Oleoyl-[acyl-carrier protein]. Octadecanoyl-[acyl-carrier protein] + 2 Reduced ferredoxin + Oxygen + 2 H+ <=> Oleoyl-[acyl-carrier protein] + 2 Oxidized ferredoxin + 2 H2O (R03370, EC 1.14.19.2). Catalysed by acyl-[acyl-carrier protein] desaturase: CS0771_27710.
  Links Stearoyl-CoA and Oleoyl-CoA. Stearoyl-CoA + 2 Ferrocytochrome b5 + Oxygen + 2 H+ <=> Oleoyl-CoA + 2 Ferricytochrome b5 + 2 H2O (R02222, EC 1.14.19.1). Catalysed by stearoyl-CoA desaturase (Delta-9 desaturase): desC (CS0771_18040), CS0771_61190.

The pathway described above: Fatty acid metabolism - Catellatospora sp. IY07-71
KEGG pathway cati01212
Class: Pathway map

[Modules complete in this genome]
  beta-Oxidation, acyl-CoA synthesis (M00086)
  Fatty acid biosynthesis, initiation (M00082)
